Pathway: Sulfur cycle - Populus euphratica (Euphrates poplar)
KEGG pathway peu01320
Organism: Populus euphratica (Euphrates poplar) (Eukaryotes > Plants > Eudicots > Willow family)
Projected from a reference pathway through KEGG orthologs, so not all of it need apply to this organism.
Class: Pathway map

Sulfur is one of the six most common chemical elements CHNOPS that constitute living organisms. This map shows a biogeochemical cycle of sulfur compounds and how different microorganisms are responsible for chemical transformations under different environments including atmospheric, hydrospheric and lithospheric environments. Details of chemical reactions and responsible enzymes are shown in map00920 for Sulfur metabolism. Here chemical transformations are represented by KEGG modules, including sulfur reduction from elemental sulfur to hydrogen sulfide by sulfur-reducing bacteria and archaea, sulfide oxidation from hydrogen sulfide to elemental sulfur by sulfur-oxidizing phototrophs, sulfur oxidataion from thiosulfate to sulfate by sulfur-oxidizing chemotrophs, dissimilatory sulfate reduction by sulfate-reducing bacteria and archaea, and assimilatory sulfate reduction by both prokaryotes and eukaryotes excluding animals.

Assimilatory sulfate reduction, plants, sulfate => H2S (module M00987, complete in this genome)
1) Sulfate => Adenylyl sulfate. ATP + Sulfate <=> Diphosphate + Adenylyl sulfate (R00529, EC 2.7.7.4). Catalysed by 3'-phosphoadenosine 5'-phosphosulfate synthase: 105127615, 105128847, 105130008, 105140118.
2) Adenylyl sulfate => Sulfite. AMP + Sulfite + Glutathione disulfide <=> Adenylyl sulfate + 2 Glutathione (R05717, EC 1.8.4.9). Catalysed by adenylyl-sulfate reductase (glutathione): 105134776, 105141663.
3) Sulfite => Hydrogen sulfide. Hydrogen sulfide + 6 Oxidized ferredoxin + 3 H2O <=> Sulfite + 6 Reduced ferredoxin + 6 H+ (R00859, EC 1.8.7.1). Catalysed by sulfite reductase (ferredoxin): 105126388, 105130993, 105140330.

Further reactions
  Adenylyl sulfate => 3'-Phosphoadenylyl sulfate. ATP + Adenylyl sulfate <=> ADP + 3'-Phosphoadenylyl sulfate (R00509, EC 2.7.1.25). Catalysed by adenylylsulfate kinase: 105109090, 105117726, 105118783, 105129804, APK3 (105132518); 3'-phosphoadenosine 5'-phosphosulfate synthase: 105127615, 105128847, 105130008, 105140118.
  Hydrogen sulfide => L-Cysteine. O-Acetyl-L-serine + Hydrogen sulfide <=> L-Cysteine + Acetate (R00897, EC 2.5.1.47). Catalysed by cysteine synthase: 105110441, 105110442, 105120126, 105127122, 105131276, 105131277, 105131278, 105131284, 105134606, 105135566; L-3-cyanoalanine synthase/ cysteine synthase: 105124856, 105132437, 105134042.

Modules complete in this genome
  Cysteine biosynthesis, serine => cysteine (M00021)
  Assimilatory sulfate reduction, plants, sulfate => H2S (M00987)
